Lactobacillus mucosae DPC 6426 (Tjmoutinho/Lactobacillus): Glutathione metabolism
Organism: Limosilactobacillus mucosae
4 reactions and 7 genes.
The model file names no subsystems; reactions are grouped by the subsystem or pathway that their identifiers have in BiGG, VMH, KEGG or MetaCyc, so a group may be only a fragment of its pathway.

reaction | equation | compartment | EC | gene rule | PMID
L-cysteinylglycine dipeptidase | H2O + Cys-Gly <=> Glycine + L-Cysteine | cytosol | 3.4.11.1, 3.4.11.2, 3.4.11.23 | 97478_._11_._peg_._988 or 97478_._11_._peg_._1303 | -
L-Glutamate:L-cysteine gamma-ligase (ADP-forming) | ATP + L-Glutamate + L-Cysteine => ADP + Phosphate + H+ + gamma-Glutamylcysteine | cytosol | 6.3.2.2 | 97478_._11_._peg_._1112 or 97478_._11_._peg_._1611 or 97478_._11_._peg_._1732 or 97478_._11_._peg_._996 | -
Thiosulfate:thiol sulfurtransferase | 2 GSH + H2S2O3 <=> H+ + Sulfite + Oxidized glutathione + H2S | cytosol | 2.8.1.3 | 97478_._11_._peg_._162 | -
glutathione:NADP+ oxidoreductase | NADPH + H+ + Oxidized glutathione => NADP + 2 GSH | cytosol | 1.6.4.2, 1.8.1.7 | - | -